Lysine degradation - Bacillus sp. SB49
KEGG pathway basb00310
Organism: Bacillus sp. SB49 (Prokaryotes > Bacteria > Bacilli > Bacillus)
Derived from the reference map by orthology, which does not show that the pathway is active here.
Class: Metabolism > Amino acid metabolism

## Lysine degradation, bacteria, L-lysine => succinate (module M00956, partly present)
Step 1: L-Lysine => Cadaverine. Reaction R00462. No gene is listed for this step.
Step 2: Cadaverine => 5-Aminopentanal. Reaction R12214. No gene is listed for this step.
Step 3: 5-Aminopentanal => 5-Aminopentanoate. Reaction R12215. No gene is listed for this step.
Step 4: 5-Aminopentanoate <=> 5-Oxopentanoate. 5-Aminopentanoate + 2-Oxoglutarate <=> 5-Oxopentanoate + L-Glutamate (R02274, EC 2.6.1.48). Catalysed by 4-aminobutyrate aminotransferase / (S)-3-amino-2-methylpropionate transaminase / 5-aminovalerate transaminase: gabT (M662_03595).
Step 5: 5-Oxopentanoate <=> Glutarate. 5-Oxopentanoate + NAD+ + H2O <=> Glutarate + NADH + H+ (R02401, EC 1.2.1.20). Catalysed by succinate-semialdehyde dehydrogenase / glutarate-semialdehyde dehydrogenase: M662_03605, M662_16445.
Step 6: Glutarate + 2-Oxoglutarate => (S)-2-Hydroxyglutarate + Succinate. Glutarate + 2-Oxoglutarate + Oxygen <=> (S)-2-Hydroxyglutarate + Succinate + CO2 (R12216, EC 1.14.11.64). Catalysed by glutarate dioxygenase: csiD (M662_15015).
Step 7: (S)-2-Hydroxyglutarate => 2-Oxoglutarate. (S)-2-Hydroxyglutarate + Quinone <=> 2-Oxoglutarate + Hydroquinone (R12217, EC 1.1.5.13). Catalysed by (S)-2-hydroxyglutarate dehydrogenase: lhgO (M662_15010).

## Further reactions
  Acetoacetyl-CoA => Acetyl-CoA. 2 Acetyl-CoA <=> CoA + Acetoacetyl-CoA (R00238, EC 2.3.1.9). Catalysed by acetyl-CoA C-acetyltransferase: M662_15045, M662_15100, M662_17460.
  [Dihydrolipoyllysine-residue succinyltransferase] S-glutaryldihydrolipoyllysine => Glutaryl-CoA. Glutaryl-CoA + Enzyme N6-(dihydrolipoyl)lysine <=> CoA + [Dihydrolipoyllysine-residue succinyltransferase] S-glutaryldihydrolipoyllysine (R02571, EC 2.3.1.61). Catalysed by 2-oxoglutarate dehydrogenase E2 component (dihydrolipoamide succinyltransferase): odhB (M662_05075).
  Enzyme N6-(dihydrolipoyl)lysine => Enzyme N6-(lipoyl)lysine. Enzyme N6-(dihydrolipoyl)lysine + NAD+ <=> Enzyme N6-(lipoyl)lysine + NADH + H+ (R07618, EC 1.8.1.4). Catalysed by dihydrolipoyl dehydrogenase: lpdA (M662_08370), lpdA (M662_11555).
  D-Lysine <=> 6-Amino-2-oxohexanoate. D-Lysine + 2-Oxo acid <=> 6-Amino-2-oxohexanoate + D-Amino acid (R02851, EC 2.6.1.21). Catalysed by D-alanine transaminase: dat (M662_05250).
  4-Trimethylammoniobutanal => 4-Trimethylammoniobutanoate. 4-Trimethylammoniobutanal + NAD+ + H2O <=> 4-Trimethylammoniobutanoate + NADH + H+ (R03283, EC 1.2.1.3). Catalysed by aldehyde dehydrogenase (NAD+): M662_03380, M662_04420, M662_11465.
